AGORA2 Escherichia coli 96 0939: Squalene and cholesterol synthesis
Organism: Escherichia coli 96 0939
4 reactions and 7 genes.

1. Diphosphomevalonate Decarboxylase, Cytosol (DPMVDc)
   (R)-5-Diphosphomevalonate + ATP → ADP + CO2 + Isopentenyl diphosphate + phosphate  (cytosol)
   Genes: WP_000137640.1

2. Isopentenyl-Diphosphate D-Isomerase (IPDDI), EC 5.3.3.2
   Isopentenyl diphosphate ⇌ Dimethylallyl diphosphate  (cytosol)
   Genes: WP_001192814.1 or BE40_RS07480

3. (2E,6E)-farnesyl-diphosphate diphosphate-lyase(alpha-farnesene-forming) (FDPDPL)
   Farnesyl diphosphate ⇌ alpha-Farnesene + Diphosphate  (cytosol)
   Genes: WP_001297933.1 or BE40_RS10315

4. Mevalonate Kinase (ATP) Cytosol (MEVK1c)
   ATP + (R)-mevalonate → (R)-5-phosphonatomevalonate(3-) + ADP + H+  (cytosol)
   Genes: WP_001219315.1 or BE40_RS10175

Genes: WP_000137640.1, WP_001297933.1, BE40_RS10315, WP_001192814.1, BE40_RS07480, WP_001219315.1, BE40_RS10175